A KEGG organism pathway
Organism: Methanococcus maripaludis C6 (Prokaryotes > Archaea > Methanobacteriota > Methanococcus)
Derived from the reference map by orthology, which does not show that the pathway is active here.

Reaction sequence 1:
1. D-Glucose 1-phosphate => dTDP-glucose. dTTP + D-Glucose 1-phosphate <=> Diphosphate + dTDP-glucose (R02328, EC 2.7.7.24). Catalysed by glucose-1-phosphate thymidylyltransferase: MmarC6_0591; UDP-N-acetylglucosamine diphosphorylase / glucose-1-phosphate thymidylyltransferase / UDP-N-acetylgalactosamine diphosphorylase / glucosamine-1-phosphate N-acetyltransferase / galactosamine-1-phosphate N-acetyltransferase: MmarC6_1583.
2. dTDP-glucose => dTDP-4-oxo-6-deoxy-D-glucose. dTDP-glucose <=> dTDP-4-oxo-6-deoxy-D-glucose + H2O (R06513, EC 4.2.1.46). Catalysed by dTDP-glucose 4,6-dehydratase: MmarC6_0590.
3. dTDP-4-oxo-6-deoxy-D-glucose <=> dTDP-4-dehydro-beta-L-rhamnose (R06514, EC 5.1.3.13). Catalysed by dTDP-4-dehydrorhamnose 3,5-epimerase: MmarC6_0592.
4. dTDP-4-dehydro-beta-L-rhamnose => dTDP-L-rhamnose. dTDP-L-rhamnose + NADP+ <=> dTDP-4-dehydro-beta-L-rhamnose + NADPH + H+ (R02777, EC 1.1.1.133). Catalysed by dTDP-4-dehydrorhamnose reductase: MmarC6_0589.

This pathway is Polyketide sugar unit biosynthesis - Methanococcus maripaludis C6.
KEGG pathway mmx00523
Class: Metabolism > Metabolism of terpenoids and polyketides

Modules complete in this genome:
* dTDP-L-Rha biosynthesis, Glc-1P => dTDP-L-Rha (M00793)
